Organism: Escherichia coli (strain ATCC 55124 / KO11)
Category: Metabolite Pathway / Metabolic
Propagated by homology from SMP0002040

Description:
Uracil is a pyrimidine nucleobase found in RNA, and can be used as a source of nitrogen for E. coli. There are at least three pathways through which uracil is degraded. This one begins with uracil, which originates from purine degradation. The putative monooxygenase enzyme rutA catalyzes the breakdown of uracil into peroxyaminoacrylate, using FMNH2 as a cofactor. Peroxyaminoacrylate is then broken down into both carbamic acid and 3-aminoacrylate following the addition of a water molecule by the putative isochorismatase family protein rutB. Carbamic acid can then spontaneously, with the addition of a hydrogen ion, split into an ammonium ion and a molecule of carbon dioxide. 3-aminoacrylate, on the other hand, is catalyzed by the UPF0076 protein rutC to form 2-aminoacrylic acid. This compound enters into a reaction catalyzed by protein rutD, which adds a water molecule and hydrogen ion and forms malonic semialdehyde with ammonium being a byproduct. Finally, the putative NADH dehydrogenase/NAD(P)H nitroreductase rutE complex converts malonic semialdehyde into hydroxypropionic acid, which is then used to form other necessary chemicals. The ammonium ions produced will be the important source of nitrogen for the bacteria.

Pathway: Uracil Degradation III (SMP0468968)